EMBL GEMs Barnesiella viscericola DSM 18177 C46 DSM 18177: 4 hydroxyphenylacetate catabolism
Organism: Barnesiella viscericola DSM 18177 C46 DSM 18177
7 reactions and 1 gene.
The model file names no subsystems; reactions are grouped by the subsystem or pathway that their identifiers have in BiGG, VMH, KEGG or MetaCyc, so a group may be only a fragment of its pathway.

- FADH2 + O2 + 4-Hydroxyphenylacetate => FAD + H2O + 3-4-Dihydroxyphenylacetate in the cytosol. 4 hydroxyphenylacetate 3 monooxygenase FADH2 (EC 1.14.14.9), no gene assigned.
- O2 + 3-4-Dihydroxyphenylacetate => H+ + 2-Hydroxy-5-carboxymethylmuconate-Semialdehyde in the cytosol. 3 4 dihydroxyphenylacetate 2 3 dioxygenase (EC 1.13.11.15), no gene assigned.
- H2O + NAD+ + 2-Hydroxy-5-carboxymethylmuconate-Semialdehyde => 2 H+ + NADH + 5-Carboxymethyl-2-hydroxymuconate in the cytosol. 4 carboxy 2 hydroxymuconate 6 semialdehyde dehydrogenase (EC 1.2.1.60), no gene assigned.
- 5-Carboxymethyl-2-hydroxymuconate => 5-Carboxy-2-oxohept-3-enedioate in the cytosol. 5 carboxymethyl 2 hydroxymuconate delta isomerase (EC 5.3.3.10), no gene assigned.
- H+ + 5-Carboxy-2-oxohept-3-enedioate => CO2 + 2-Hydroxyhepta-2-4-dienedioate in the cytosol. 5 carboxy 2 oxohept 3 enedioate decarboxylation, encoded by BARVI_RS09955.
- H2O + 2-Hydroxyhepta-2-4-dienedioate => 4-Hydroxy-2-ketopimelate in the cytosol. 2hh24dd hydratase, no gene assigned.
- 4-Hydroxy-2-ketopimelate => Pyruvate + Succinic semialdehyde in the cytosol. 4h2kpi Lyase (EC 4.1.2.52), no gene assigned.